Organism: Homo sapiens

Pathways:
Cardiolipin Biosynthesis CL(i-12:0/i-22:0/a-21:0/a-17:0) (SMP54369); Cardiolipin Biosynthesis CL(i-12:0/i-22:0/a-21:0/a-21:0) (SMP54370); Cardiolipin Biosynthesis CL(i-12:0/i-22:0/a-21:0/a-25:0) (SMP54371); Cardiolipin Biosynthesis CL(i-12:0/i-22:0/a-21:0/i-12:0) (SMP54372); Cardiolipin Biosynthesis CL(i-12:0/i-22:0/a-21:0/i-13:0) (SMP54373); Cardiolipin Biosynthesis CL(i-12:0/i-22:0/a-21:0/i-14:0) (SMP54374); Cardiolipin Biosynthesis CL(i-12:0/i-22:0/a-21:0/i-15:0) (SMP54375); Cardiolipin Biosynthesis CL(i-12:0/i-22:0/a-21:0/i-16:0) (SMP54376); Cardiolipin Biosynthesis CL(i-12:0/i-22:0/a-21:0/i-17:0) (SMP54377); Cardiolipin Biosynthesis CL(i-12:0/i-22:0/a-21:0/i-18:0) (SMP54378); Cardiolipin Biosynthesis CL(i-12:0/i-22:0/a-21:0/i-19:0) (SMP54379); Cardiolipin Biosynthesis CL(i-12:0/i-22:0/a-21:0/i-20:0) (SMP54380); Cardiolipin Biosynthesis CL(i-12:0/i-22:0/a-21:0/i-21:0) (SMP54381); Cardiolipin Biosynthesis CL(i-12:0/i-22:0/a-21:0/i-22:0) (SMP54382); Cardiolipin Biosynthesis CL(i-12:0/i-22:0/a-21:0/i-24:0) (SMP54383); Cardiolipin Biosynthesis CL(i-12:0/i-22:0/a-25:0/18:2(9Z,11Z)) (SMP54384); Cardiolipin Biosynthesis CL(i-12:0/i-22:0/a-25:0/a-13:0) (SMP54385); Cardiolipin Biosynthesis CL(i-12:0/i-22:0/a-25:0/a-15:0) (SMP54386); Cardiolipin Biosynthesis CL(i-12:0/i-22:0/a-25:0/a-17:0) (SMP54387); Cardiolipin Biosynthesis CL(i-12:0/i-22:0/a-25:0/a-21:0) (SMP54388); Cardiolipin Biosynthesis CL(i-12:0/i-22:0/a-25:0/a-25:0) (SMP54389); Cardiolipin Biosynthesis CL(i-12:0/i-22:0/a-25:0/i-12:0) (SMP54390); Cardiolipin Biosynthesis CL(i-12:0/i-22:0/a-25:0/i-13:0) (SMP54391); Cardiolipin Biosynthesis CL(i-12:0/i-22:0/a-25:0/i-14:0) (SMP54392); Cardiolipin Biosynthesis CL(i-12:0/i-22:0/a-25:0/i-15:0) (SMP54393); Cardiolipin Biosynthesis CL(i-12:0/i-22:0/a-25:0/i-16:0) (SMP54394); Cardiolipin Biosynthesis CL(i-12:0/i-22:0/a-25:0/i-17:0) (SMP54395); Cardiolipin Biosynthesis CL(i-12:0/i-22:0/a-25:0/i-18:0) (SMP54396); Cardiolipin Biosynthesis CL(i-12:0/i-22:0/a-25:0/i-19:0) (SMP54397); Cardiolipin Biosynthesis CL(i-12:0/i-22:0/a-25:0/i-20:0) (SMP54398); Cardiolipin Biosynthesis CL(i-12:0/i-22:0/a-25:0/i-21:0) (SMP54399); Cardiolipin Biosynthesis CL(i-12:0/i-22:0/a-25:0/i-22:0) (SMP54400); Cardiolipin Biosynthesis CL(i-12:0/i-22:0/a-25:0/i-24:0) (SMP54401); Cardiolipin Biosynthesis CL(i-12:0/i-22:0/i-12:0/18:2(9Z,11Z)) (SMP54402); Cardiolipin Biosynthesis CL(i-12:0/i-22:0/i-12:0/a-13:0) (SMP54403); Cardiolipin Biosynthesis CL(i-12:0/i-22:0/i-12:0/a-15:0) (SMP54404); Cardiolipin Biosynthesis CL(i-12:0/i-22:0/i-12:0/a-17:0) (SMP54405); Cardiolipin Biosynthesis CL(i-12:0/i-22:0/i-12:0/a-21:0) (SMP54406); Cardiolipin Biosynthesis CL(i-12:0/i-22:0/i-12:0/a-25:0) (SMP54407); Cardiolipin Biosynthesis CL(i-12:0/i-22:0/i-12:0/i-12:0) (SMP54408); Cardiolipin Biosynthesis CL(i-12:0/i-22:0/i-12:0/i-13:0) (SMP54409); Cardiolipin Biosynthesis CL(i-12:0/i-22:0/i-12:0/i-14:0) (SMP54410); Cardiolipin Biosynthesis CL(i-12:0/i-22:0/i-12:0/i-15:0) (SMP54411); Cardiolipin Biosynthesis CL(i-12:0/i-22:0/i-12:0/i-17:0) (SMP54412); Cardiolipin Biosynthesis CL(i-12:0/i-22:0/i-12:0/i-18:0) (SMP54413); Cardiolipin Biosynthesis CL(i-12:0/i-22:0/i-12:0/i-19:0) (SMP54414); Cardiolipin Biosynthesis CL(i-12:0/i-22:0/i-12:0/i-20:0) (SMP54415); Cardiolipin Biosynthesis CL(i-12:0/i-22:0/i-12:0/i-21:0) (SMP54416); Cardiolipin Biosynthesis CL(i-12:0/i-22:0/i-12:0/i-22:0) (SMP54417); Cardiolipin Biosynthesis CL(i-12:0/i-22:0/i-12:0/i-24:0) (SMP54418); Cardiolipin Biosynthesis CL(i-12:0/i-22:0/i-13:0/18:2(9Z,11Z)) (SMP54419); Cardiolipin Biosynthesis CL(i-12:0/i-22:0/i-13:0/a-13:0) (SMP54420); Cardiolipin Biosynthesis CL(i-12:0/i-22:0/i-13:0/a-15:0) (SMP54421); Cardiolipin Biosynthesis CL(i-12:0/i-22:0/i-13:0/a-17:0) (SMP54422); Cardiolipin Biosynthesis CL(i-12:0/i-22:0/i-13:0/a-21:0) (SMP54423); Cardiolipin Biosynthesis CL(i-12:0/i-22:0/i-13:0/a-25:0) (SMP54424); Cardiolipin Biosynthesis CL(i-12:0/i-22:0/i-13:0/i-12:0) (SMP54425); Cardiolipin Biosynthesis CL(i-12:0/i-22:0/i-13:0/i-13:0) (SMP54426); Cardiolipin Biosynthesis CL(i-12:0/i-22:0/i-13:0/i-14:0) (SMP54427); Cardiolipin Biosynthesis CL(i-12:0/i-22:0/i-13:0/i-15:0) (SMP54428); Cardiolipin Biosynthesis CL(i-12:0/i-22:0/i-13:0/i-16:0) (SMP54429); Cardiolipin Biosynthesis CL(i-12:0/i-22:0/i-13:0/i-17:0) (SMP54430); Cardiolipin Biosynthesis CL(i-12:0/i-22:0/i-13:0/i-18:0) (SMP54431); Cardiolipin Biosynthesis CL(i-12:0/i-22:0/i-13:0/i-19:0) (SMP54432); Cardiolipin Biosynthesis CL(i-12:0/i-22:0/i-13:0/i-20:0) (SMP54433); Cardiolipin Biosynthesis CL(i-12:0/i-22:0/i-13:0/i-21:0) (SMP54434); Cardiolipin Biosynthesis CL(i-12:0/i-22:0/i-13:0/i-22:0) (SMP54435); Cardiolipin Biosynthesis CL(i-12:0/i-22:0/i-13:0/i-24:0) (SMP54436); Cardiolipin Biosynthesis CL(i-12:0/i-22:0/i-14:0/18:2(9Z,11Z)) (SMP54437); Cardiolipin Biosynthesis CL(i-12:0/i-22:0/i-14:0/a-13:0) (SMP54438); Cardiolipin Biosynthesis CL(i-12:0/i-22:0/i-14:0/a-15:0) (SMP54439); Cardiolipin Biosynthesis CL(i-12:0/i-22:0/i-14:0/a-17:0) (SMP54440); Cardiolipin Biosynthesis CL(i-12:0/i-22:0/i-14:0/a-21:0) (SMP54441); Cardiolipin Biosynthesis CL(i-12:0/i-22:0/i-14:0/a-25:0) (SMP54442); Cardiolipin Biosynthesis CL(i-12:0/i-22:0/i-14:0/i-12:0) (SMP54443); Cardiolipin Biosynthesis CL(i-12:0/i-22:0/i-14:0/i-13:0) (SMP54444); Cardiolipin Biosynthesis CL(i-12:0/i-22:0/i-14:0/i-14:0) (SMP54445); Cardiolipin Biosynthesis CL(i-12:0/i-22:0/i-14:0/i-15:0) (SMP54446); Cardiolipin Biosynthesis CL(i-12:0/i-22:0/i-14:0/i-16:0) (SMP54447); Cardiolipin Biosynthesis CL(i-12:0/i-22:0/i-14:0/i-17:0) (SMP54448); Cardiolipin Biosynthesis CL(i-12:0/i-22:0/i-14:0/i-18:0) (SMP54449); Cardiolipin Biosynthesis CL(i-12:0/i-22:0/i-14:0/i-19:0) (SMP54450); Cardiolipin Biosynthesis CL(i-12:0/i-22:0/i-14:0/i-20:0) (SMP54451); Cardiolipin Biosynthesis CL(i-12:0/i-22:0/i-14:0/i-21:0) (SMP54452); Cardiolipin Biosynthesis CL(i-12:0/i-22:0/i-14:0/i-22:0) (SMP54453); Cardiolipin Biosynthesis CL(i-12:0/i-22:0/i-14:0/i-24:0) (SMP54454); Cardiolipin Biosynthesis CL(i-12:0/i-22:0/i-15:0/18:2(9Z,11Z)) (SMP54455); Cardiolipin Biosynthesis CL(i-12:0/i-22:0/i-15:0/a-13:0) (SMP54456); Cardiolipin Biosynthesis CL(i-12:0/i-22:0/i-15:0/a-15:0) (SMP54457); Cardiolipin Biosynthesis CL(i-12:0/i-22:0/i-15:0/a-17:0) (SMP54458); Cardiolipin Biosynthesis CL(i-12:0/i-22:0/i-15:0/a-21:0) (SMP54459); Cardiolipin Biosynthesis CL(i-12:0/i-22:0/i-15:0/a-25:0) (SMP54460); Cardiolipin Biosynthesis CL(i-12:0/i-22:0/i-15:0/i-12:0) (SMP54461); Cardiolipin Biosynthesis CL(i-12:0/i-22:0/i-15:0/i-13:0) (SMP54462); Cardiolipin Biosynthesis CL(i-12:0/i-22:0/i-15:0/i-14:0) (SMP54463); Cardiolipin Biosynthesis CL(i-12:0/i-22:0/i-15:0/i-15:0) (SMP54464); Cardiolipin Biosynthesis CL(i-12:0/i-22:0/i-15:0/i-16:0) (SMP54465); Cardiolipin Biosynthesis CL(i-12:0/i-22:0/i-15:0/i-17:0) (SMP54466); Cardiolipin Biosynthesis CL(i-12:0/i-22:0/i-15:0/i-18:0) (SMP54467); Cardiolipin Biosynthesis CL(i-12:0/i-22:0/i-15:0/i-19:0) (SMP54468); Cardiolipin Biosynthesis CL(i-12:0/i-22:0/i-15:0/i-20:0) (SMP54469); Cardiolipin Biosynthesis CL(i-12:0/i-22:0/i-15:0/i-21:0) (SMP54470); Cardiolipin Biosynthesis CL(i-12:0/i-22:0/i-15:0/i-22:0) (SMP54471); Cardiolipin Biosynthesis CL(i-12:0/i-22:0/i-15:0/i-24:0) (SMP54472); Cardiolipin Biosynthesis CL(i-12:0/i-22:0/i-16:0/18:2(9Z,11Z)) (SMP54473); Cardiolipin Biosynthesis CL(i-12:0/i-22:0/i-16:0/a-13:0) (SMP54474); Cardiolipin Biosynthesis CL(i-12:0/i-22:0/i-16:0/a-15:0) (SMP54475); Cardiolipin Biosynthesis CL(i-12:0/i-22:0/i-16:0/a-17:0) (SMP54476); Cardiolipin Biosynthesis CL(i-12:0/i-22:0/i-16:0/a-21:0) (SMP54477); Cardiolipin Biosynthesis CL(i-12:0/i-22:0/i-16:0/a-25:0) (SMP54478); Cardiolipin Biosynthesis CL(i-12:0/i-22:0/i-16:0/i-12:0) (SMP54479); Cardiolipin Biosynthesis CL(i-12:0/i-22:0/i-16:0/i-13:0) (SMP54480); Cardiolipin Biosynthesis CL(i-12:0/i-22:0/i-16:0/i-14:0) (SMP54481); Cardiolipin Biosynthesis CL(i-12:0/i-22:0/i-16:0/i-15:0) (SMP54482); Cardiolipin Biosynthesis CL(i-12:0/i-22:0/i-16:0/i-16:0) (SMP54483); Cardiolipin Biosynthesis CL(i-12:0/i-22:0/i-16:0/i-17:0) (SMP54484); Cardiolipin Biosynthesis CL(i-12:0/i-22:0/i-16:0/i-18:0) (SMP54485); Cardiolipin Biosynthesis CL(i-12:0/i-22:0/i-16:0/i-19:0) (SMP54486); Cardiolipin Biosynthesis CL(i-12:0/i-22:0/i-16:0/i-20:0) (SMP54487); Cardiolipin Biosynthesis CL(i-12:0/i-22:0/i-16:0/i-21:0) (SMP54488); Cardiolipin Biosynthesis CL(i-12:0/i-22:0/i-16:0/i-22:0) (SMP54489); Cardiolipin Biosynthesis CL(i-12:0/i-22:0/i-16:0/i-24:0) (SMP54490); Cardiolipin Biosynthesis CL(i-12:0/i-22:0/i-17:0/18:2(9Z,11Z)) (SMP54491); Cardiolipin Biosynthesis CL(i-12:0/i-22:0/i-17:0/a-13:0) (SMP54492); Cardiolipin Biosynthesis CL(i-12:0/i-22:0/i-17:0/a-15:0) (SMP54493); Cardiolipin Biosynthesis CL(i-12:0/i-22:0/i-17:0/a-17:0) (SMP54494); Cardiolipin Biosynthesis CL(i-12:0/i-22:0/i-17:0/a-21:0) (SMP54495); Cardiolipin Biosynthesis CL(i-12:0/i-22:0/i-17:0/a-25:0) (SMP54496); Cardiolipin Biosynthesis CL(i-12:0/i-22:0/i-17:0/i-12:0) (SMP54497); Cardiolipin Biosynthesis CL(i-12:0/i-22:0/i-17:0/i-13:0) (SMP54498); Cardiolipin Biosynthesis CL(i-12:0/i-22:0/i-17:0/i-14:0) (SMP54499); Cardiolipin Biosynthesis CL(i-12:0/i-22:0/i-17:0/i-15:0) (SMP54500); Cardiolipin Biosynthesis CL(i-12:0/i-22:0/i-17:0/i-16:0) (SMP54501); Cardiolipin Biosynthesis CL(i-12:0/i-22:0/i-17:0/i-17:0) (SMP54502); Cardiolipin Biosynthesis CL(i-12:0/i-22:0/i-17:0/i-18:0) (SMP54503); Cardiolipin Biosynthesis CL(i-12:0/i-22:0/i-17:0/i-19:0) (SMP54504); Cardiolipin Biosynthesis CL(i-12:0/i-22:0/i-17:0/i-20:0) (SMP54505); Cardiolipin Biosynthesis CL(i-12:0/i-22:0/i-17:0/i-21:0) (SMP54506); Cardiolipin Biosynthesis CL(i-12:0/i-22:0/i-17:0/i-22:0) (SMP54507); Cardiolipin Biosynthesis CL(i-12:0/i-22:0/i-17:0/i-24:0) (SMP54508); Cardiolipin Biosynthesis CL(i-12:0/i-22:0/i-18:0/18:2(9Z,11Z)) (SMP54509); Cardiolipin Biosynthesis CL(i-12:0/i-22:0/i-18:0/a-13:0) (SMP54510); Cardiolipin Biosynthesis CL(i-12:0/i-22:0/i-18:0/a-15:0) (SMP54511); Cardiolipin Biosynthesis CL(i-12:0/i-22:0/i-18:0/a-17:0) (SMP54512); Cardiolipin Biosynthesis CL(i-12:0/i-22:0/i-18:0/a-21:0) (SMP54513); Cardiolipin Biosynthesis CL(i-12:0/i-22:0/i-18:0/a-25:0) (SMP54514); Cardiolipin Biosynthesis CL(i-12:0/i-22:0/i-18:0/i-12:0) (SMP54515); Cardiolipin Biosynthesis CL(i-12:0/i-22:0/i-18:0/i-13:0) (SMP54516); Cardiolipin Biosynthesis CL(i-12:0/i-22:0/i-18:0/i-14:0) (SMP54517); Cardiolipin Biosynthesis CL(i-12:0/i-22:0/i-18:0/i-15:0) (SMP54518); Cardiolipin Biosynthesis CL(i-12:0/i-22:0/i-18:0/i-16:0) (SMP54519); Cardiolipin Biosynthesis CL(i-12:0/i-22:0/i-18:0/i-17:0) (SMP54520); Cardiolipin Biosynthesis CL(i-12:0/i-22:0/i-18:0/i-18:0) (SMP54521); Cardiolipin Biosynthesis CL(i-12:0/i-22:0/i-18:0/i-19:0) (SMP54522); Cardiolipin Biosynthesis CL(i-12:0/i-22:0/i-18:0/i-20:0) (SMP54523); Cardiolipin Biosynthesis CL(i-12:0/i-22:0/i-18:0/i-21:0) (SMP54524); Cardiolipin Biosynthesis CL(i-12:0/i-22:0/i-18:0/i-22:0) (SMP54525); Cardiolipin Biosynthesis CL(i-12:0/i-22:0/i-18:0/i-24:0) (SMP54526); Cardiolipin Biosynthesis CL(i-12:0/i-22:0/i-19:0/18:2(9Z,11Z)) (SMP54527); Cardiolipin Biosynthesis CL(i-12:0/i-22:0/i-19:0/a-13:0) (SMP54528); Cardiolipin Biosynthesis CL(i-12:0/i-22:0/i-19:0/a-15:0) (SMP54529); Cardiolipin Biosynthesis CL(i-12:0/i-22:0/i-19:0/a-17:0) (SMP54530); Cardiolipin Biosynthesis CL(i-12:0/i-22:0/i-19:0/a-21:0) (SMP54531); Cardiolipin Biosynthesis CL(i-12:0/i-22:0/i-19:0/a-25:0) (SMP54532); Cardiolipin Biosynthesis CL(i-12:0/i-22:0/i-19:0/i-12:0) (SMP54533); Cardiolipin Biosynthesis CL(i-12:0/i-22:0/i-19:0/i-13:0) (SMP54534); Cardiolipin Biosynthesis CL(i-12:0/i-22:0/i-19:0/i-14:0) (SMP54535); Cardiolipin Biosynthesis CL(i-12:0/i-22:0/i-19:0/i-15:0) (SMP54536); Cardiolipin Biosynthesis CL(i-12:0/i-22:0/i-19:0/i-16:0) (SMP54537); Cardiolipin Biosynthesis CL(i-12:0/i-22:0/i-19:0/i-17:0) (SMP54538); Cardiolipin Biosynthesis CL(i-12:0/i-22:0/i-19:0/i-18:0) (SMP54539); Cardiolipin Biosynthesis CL(i-12:0/i-22:0/i-19:0/i-19:0) (SMP54540); Cardiolipin Biosynthesis CL(i-12:0/i-22:0/i-19:0/i-20:0) (SMP54541); Cardiolipin Biosynthesis CL(i-12:0/i-22:0/i-19:0/i-21:0) (SMP54542); Cardiolipin Biosynthesis CL(i-12:0/i-22:0/i-19:0/i-22:0) (SMP54543); Cardiolipin Biosynthesis CL(i-12:0/i-22:0/i-19:0/i-24:0) (SMP54544); Cardiolipin Biosynthesis CL(i-12:0/i-22:0/i-20:0/18:2(9Z,11Z)) (SMP54545); Cardiolipin Biosynthesis CL(i-12:0/i-22:0/i-20:0/a-13:0) (SMP54546); Cardiolipin Biosynthesis CL(i-12:0/i-22:0/i-20:0/a-15:0) (SMP54547); Cardiolipin Biosynthesis CL(i-12:0/i-22:0/i-20:0/a-17:0) (SMP54548); Cardiolipin Biosynthesis CL(i-12:0/i-22:0/i-20:0/a-21:0) (SMP54549); Cardiolipin Biosynthesis CL(i-12:0/i-22:0/i-20:0/a-25:0) (SMP54550); Cardiolipin Biosynthesis CL(i-12:0/i-22:0/i-20:0/i-12:0) (SMP54551); Cardiolipin Biosynthesis CL(i-12:0/i-22:0/i-20:0/i-13:0) (SMP54552); Cardiolipin Biosynthesis CL(i-12:0/i-22:0/i-20:0/i-15:0) (SMP54553); Cardiolipin Biosynthesis CL(i-12:0/i-22:0/i-20:0/i-16:0) (SMP54554); Cardiolipin Biosynthesis CL(i-12:0/i-22:0/i-20:0/i-17:0) (SMP54555); Cardiolipin Biosynthesis CL(i-12:0/i-22:0/i-20:0/i-18:0) (SMP54556); Cardiolipin Biosynthesis CL(i-12:0/i-22:0/i-20:0/i-19:0) (SMP54557); Cardiolipin Biosynthesis CL(i-12:0/i-22:0/i-20:0/i-20:0) (SMP54558); Cardiolipin Biosynthesis CL(i-12:0/i-22:0/i-20:0/i-21:0) (SMP54559); Cardiolipin Biosynthesis CL(i-12:0/i-22:0/i-20:0/i-22:0) (SMP54560); Cardiolipin Biosynthesis CL(i-12:0/i-22:0/i-20:0/i-24:0) (SMP54561); Cardiolipin Biosynthesis CL(i-12:0/i-22:0/i-21:0/18:2(9Z,11Z)) (SMP54562); Cardiolipin Biosynthesis CL(i-12:0/i-22:0/i-21:0/a-13:0) (SMP54563); Cardiolipin Biosynthesis CL(i-12:0/i-22:0/i-21:0/a-15:0) (SMP54564); Cardiolipin Biosynthesis CL(i-12:0/i-22:0/i-21:0/a-17:0) (SMP54565); Cardiolipin Biosynthesis CL(i-12:0/i-22:0/i-21:0/a-21:0) (SMP54566); Cardiolipin Biosynthesis CL(i-12:0/i-22:0/i-21:0/a-25:0) (SMP54567); Cardiolipin Biosynthesis CL(i-12:0/i-22:0/i-21:0/i-12:0) (SMP54568); Cardiolipin Biosynthesis CL(i-12:0/i-22:0/i-21:0/i-13:0) (SMP54569); Cardiolipin Biosynthesis CL(i-12:0/i-22:0/i-21:0/i-14:0) (SMP54570); Cardiolipin Biosynthesis CL(i-12:0/i-22:0/i-21:0/i-15:0) (SMP54571); Cardiolipin Biosynthesis CL(i-12:0/i-22:0/i-21:0/i-16:0) (SMP54572); Cardiolipin Biosynthesis CL(i-12:0/i-22:0/i-21:0/i-17:0) (SMP54573); Cardiolipin Biosynthesis CL(i-12:0/i-22:0/i-21:0/i-18:0) (SMP54574); Cardiolipin Biosynthesis CL(i-12:0/i-22:0/i-21:0/i-19:0) (SMP54575); Cardiolipin Biosynthesis CL(i-12:0/i-22:0/i-21:0/i-20:0) (SMP54576); Cardiolipin Biosynthesis CL(i-12:0/i-22:0/i-21:0/i-21:0) (SMP54577); Cardiolipin Biosynthesis CL(i-12:0/i-22:0/i-21:0/i-22:0) (SMP54578); Cardiolipin Biosynthesis CL(i-12:0/i-22:0/i-21:0/i-24:0) (SMP54579); Cardiolipin Biosynthesis CL(i-12:0/i-22:0/i-22:0/18:2(9Z,11Z)) (SMP54580); Cardiolipin Biosynthesis CL(i-12:0/i-22:0/i-22:0/a-13:0) (SMP54581); Cardiolipin Biosynthesis CL(i-12:0/i-22:0/i-22:0/a-15:0) (SMP54582); Cardiolipin Biosynthesis CL(i-12:0/i-22:0/i-22:0/a-17:0) (SMP54583); Cardiolipin Biosynthesis CL(i-12:0/i-22:0/i-22:0/a-21:0) (SMP54584); Cardiolipin Biosynthesis CL(i-12:0/i-22:0/i-22:0/a-25:0) (SMP54585); Cardiolipin Biosynthesis CL(i-12:0/i-22:0/i-22:0/i-12:0) (SMP54586); Cardiolipin Biosynthesis CL(i-12:0/i-22:0/i-22:0/i-13:0) (SMP54587); Cardiolipin Biosynthesis CL(i-12:0/i-22:0/i-22:0/i-14:0) (SMP54588); Cardiolipin Biosynthesis CL(i-12:0/i-22:0/i-22:0/i-15:0) (SMP54589); Cardiolipin Biosynthesis CL(i-12:0/i-22:0/i-22:0/i-16:0) (SMP54590); Cardiolipin Biosynthesis CL(i-12:0/i-22:0/i-22:0/i-17:0) (SMP54591); Cardiolipin Biosynthesis CL(i-12:0/i-22:0/i-22:0/i-18:0) (SMP54592); Cardiolipin Biosynthesis CL(i-12:0/i-22:0/i-22:0/i-19:0) (SMP54593); Cardiolipin Biosynthesis CL(i-12:0/i-22:0/i-22:0/i-20:0) (SMP54594); Cardiolipin Biosynthesis CL(i-12:0/i-22:0/i-22:0/i-21:0) (SMP54595); Cardiolipin Biosynthesis CL(i-12:0/i-22:0/i-22:0/i-22:0) (SMP54596); Cardiolipin Biosynthesis CL(i-12:0/i-22:0/i-22:0/i-24:0) (SMP54597); Cardiolipin Biosynthesis CL(i-12:0/i-22:0/i-24:0/18:2(9Z,11Z)) (SMP54598); Cardiolipin Biosynthesis CL(i-12:0/i-22:0/i-24:0/a-13:0) (SMP54599); Cardiolipin Biosynthesis CL(i-12:0/i-22:0/i-24:0/a-15:0) (SMP54600); Cardiolipin Biosynthesis CL(i-12:0/i-22:0/i-24:0/a-17:0) (SMP54601); Cardiolipin Biosynthesis CL(i-12:0/i-22:0/i-24:0/a-21:0) (SMP54602); Cardiolipin Biosynthesis CL(i-12:0/i-22:0/i-24:0/a-25:0) (SMP54603); Cardiolipin Biosynthesis CL(i-12:0/i-22:0/i-24:0/i-12:0) (SMP54604); Cardiolipin Biosynthesis CL(i-12:0/i-22:0/i-24:0/i-13:0) (SMP54605); Cardiolipin Biosynthesis CL(i-12:0/i-22:0/i-24:0/i-14:0) (SMP54606); Cardiolipin Biosynthesis CL(i-12:0/i-22:0/i-24:0/i-15:0) (SMP54607); Cardiolipin Biosynthesis CL(i-12:0/i-22:0/i-24:0/i-16:0) (SMP54608); Cardiolipin Biosynthesis CL(i-12:0/i-22:0/i-24:0/i-17:0) (SMP54609); Cardiolipin Biosynthesis CL(i-12:0/i-22:0/i-24:0/i-18:0) (SMP54610); Cardiolipin Biosynthesis CL(i-12:0/i-22:0/i-24:0/i-19:0) (SMP54611); Cardiolipin Biosynthesis CL(i-12:0/i-22:0/i-24:0/i-20:0) (SMP54612); Cardiolipin Biosynthesis CL(i-12:0/i-22:0/i-24:0/i-21:0) (SMP54613); Cardiolipin Biosynthesis CL(i-12:0/i-22:0/i-24:0/i-22:0) (SMP54614); Cardiolipin Biosynthesis CL(i-12:0/i-22:0/i-24:0/i-24:0) (SMP54615); Cardiolipin Biosynthesis CL(i-12:0/i-24:0/18:2(9Z,11Z)/18:2(9Z,11Z)) (SMP54616); Cardiolipin Biosynthesis CL(i-12:0/i-24:0/18:2(9Z,11Z)/a-13:0) (SMP54617); Cardiolipin Biosynthesis CL(i-12:0/i-24:0/18:2(9Z,11Z)/a-15:0) (SMP54618); Cardiolipin Biosynthesis CL(i-12:0/i-24:0/18:2(9Z,11Z)/a-17:0) (SMP54619); Cardiolipin Biosynthesis CL(i-12:0/i-24:0/18:2(9Z,11Z)/a-21:0) (SMP54620); Cardiolipin Biosynthesis CL(i-12:0/i-24:0/18:2(9Z,11Z)/a-25:0) (SMP54621); Cardiolipin Biosynthesis CL(i-12:0/i-24:0/18:2(9Z,11Z)/i-12:0) (SMP54622); Cardiolipin Biosynthesis CL(i-12:0/i-24:0/18:2(9Z,11Z)/i-13:0) (SMP54623); Cardiolipin Biosynthesis CL(i-12:0/i-24:0/18:2(9Z,11Z)/i-14:0) (SMP54624); Cardiolipin Biosynthesis CL(i-12:0/i-24:0/18:2(9Z,11Z)/i-15:0) (SMP54625); Cardiolipin Biosynthesis CL(i-12:0/i-24:0/18:2(9Z,11Z)/i-16:0) (SMP54626); Cardiolipin Biosynthesis CL(i-12:0/i-24:0/18:2(9Z,11Z)/i-17:0) (SMP54627); Cardiolipin Biosynthesis CL(i-12:0/i-24:0/18:2(9Z,11Z)/i-18:0) (SMP54628); Cardiolipin Biosynthesis CL(i-12:0/i-24:0/18:2(9Z,11Z)/i-19:0) (SMP54629); Cardiolipin Biosynthesis CL(i-12:0/i-24:0/18:2(9Z,11Z)/i-20:0) (SMP54630); Cardiolipin Biosynthesis CL(i-12:0/i-24:0/18:2(9Z,11Z)/i-21:0) (SMP54631); Cardiolipin Biosynthesis CL(i-12:0/i-24:0/18:2(9Z,11Z)/i-22:0) (SMP54632); Cardiolipin Biosynthesis CL(i-12:0/i-24:0/18:2(9Z,11Z)/i-24:0) (SMP54633); Cardiolipin Biosynthesis CL(i-12:0/i-24:0/a-13:0/18:2(9Z,11Z)) (SMP54634); Cardiolipin Biosynthesis CL(i-12:0/i-24:0/a-13:0/a-13:0) (SMP54635); Cardiolipin Biosynthesis CL(i-12:0/i-24:0/a-13:0/a-15:0) (SMP54636); Cardiolipin Biosynthesis CL(i-12:0/i-24:0/a-13:0/a-17:0) (SMP54637); Cardiolipin Biosynthesis CL(i-12:0/i-24:0/a-13:0/a-21:0) (SMP54638); Cardiolipin Biosynthesis CL(i-12:0/i-24:0/a-13:0/a-25:0) (SMP54639); Cardiolipin Biosynthesis CL(i-12:0/i-24:0/a-13:0/i-12:0) (SMP54640); Cardiolipin Biosynthesis CL(i-12:0/i-24:0/a-13:0/i-13:0) (SMP54641); Cardiolipin Biosynthesis CL(i-12:0/i-24:0/a-13:0/i-14:0) (SMP54642); Cardiolipin Biosynthesis CL(i-12:0/i-24:0/a-13:0/i-15:0) (SMP54643); Cardiolipin Biosynthesis CL(i-12:0/i-24:0/a-13:0/i-16:0) (SMP54644); Cardiolipin Biosynthesis CL(i-12:0/i-24:0/a-13:0/i-17:0) (SMP54645); Cardiolipin Biosynthesis CL(i-12:0/i-24:0/a-13:0/i-18:0) (SMP54646); Cardiolipin Biosynthesis CL(i-12:0/i-24:0/a-13:0/i-19:0) (SMP54647); Cardiolipin Biosynthesis CL(i-12:0/i-24:0/a-13:0/i-20:0) (SMP54648); Cardiolipin Biosynthesis CL(i-12:0/i-24:0/a-13:0/i-21:0) (SMP54649); Cardiolipin Biosynthesis CL(i-12:0/i-24:0/a-13:0/i-22:0) (SMP54650); Cardiolipin Biosynthesis CL(i-12:0/i-24:0/a-13:0/i-24:0) (SMP54651); Cardiolipin Biosynthesis CL(i-12:0/i-24:0/a-15:0/18:2(9Z,11Z)) (SMP54652); Cardiolipin Biosynthesis CL(i-12:0/i-24:0/a-15:0/a-13:0) (SMP54653); Cardiolipin Biosynthesis CL(i-12:0/i-24:0/a-15:0/a-15:0) (SMP54654); Cardiolipin Biosynthesis CL(i-12:0/i-24:0/a-15:0/a-17:0) (SMP54655); Cardiolipin Biosynthesis CL(i-12:0/i-24:0/a-15:0/a-21:0) (SMP54656); Cardiolipin Biosynthesis CL(i-12:0/i-24:0/a-15:0/a-25:0) (SMP54657); Cardiolipin Biosynthesis CL(i-12:0/i-24:0/a-15:0/i-12:0) (SMP54658); Cardiolipin Biosynthesis CL(i-12:0/i-24:0/a-15:0/i-13:0) (SMP54659); Cardiolipin Biosynthesis CL(i-12:0/i-24:0/a-15:0/i-14:0) (SMP54660); Cardiolipin Biosynthesis CL(i-12:0/i-24:0/a-15:0/i-15:0) (SMP54661); Cardiolipin Biosynthesis CL(i-12:0/i-24:0/a-15:0/i-16:0) (SMP54662); Cardiolipin Biosynthesis CL(i-12:0/i-24:0/a-15:0/i-17:0) (SMP54663); Cardiolipin Biosynthesis CL(i-12:0/i-24:0/a-15:0/i-18:0) (SMP54664); Cardiolipin Biosynthesis CL(i-12:0/i-24:0/a-15:0/i-19:0) (SMP54665); Cardiolipin Biosynthesis CL(i-12:0/i-24:0/a-15:0/i-20:0) (SMP54666); Cardiolipin Biosynthesis CL(i-12:0/i-24:0/a-15:0/i-21:0) (SMP54667); Cardiolipin Biosynthesis CL(i-12:0/i-24:0/a-15:0/i-24:0) (SMP54668); Cardiolipin Biosynthesis CL(i-12:0/i-24:0/a-17:0/18:2(9Z,11Z)) (SMP54669); Cardiolipin Biosynthesis CL(i-12:0/i-24:0/a-17:0/a-13:0) (SMP54670); Cardiolipin Biosynthesis CL(i-12:0/i-24:0/a-17:0/a-15:0) (SMP54671); Cardiolipin Biosynthesis CL(i-12:0/i-24:0/a-17:0/a-17:0) (SMP54672); Cardiolipin Biosynthesis CL(i-12:0/i-24:0/a-17:0/a-21:0) (SMP54673); Cardiolipin Biosynthesis CL(i-12:0/i-24:0/a-17:0/a-25:0) (SMP54674); Cardiolipin Biosynthesis CL(i-12:0/i-24:0/a-17:0/i-12:0) (SMP54675); Cardiolipin Biosynthesis CL(i-12:0/i-24:0/a-17:0/i-13:0) (SMP54676); Cardiolipin Biosynthesis CL(i-12:0/i-24:0/a-17:0/i-14:0) (SMP54677); Cardiolipin Biosynthesis CL(i-12:0/i-24:0/a-17:0/i-15:0) (SMP54678); Cardiolipin Biosynthesis CL(i-12:0/i-24:0/a-17:0/i-16:0) (SMP54679); Cardiolipin Biosynthesis CL(i-12:0/i-24:0/a-17:0/i-17:0) (SMP54680); Cardiolipin Biosynthesis CL(i-12:0/i-24:0/a-17:0/i-18:0) (SMP54681); Cardiolipin Biosynthesis CL(i-12:0/i-24:0/a-17:0/i-19:0) (SMP54682); Cardiolipin Biosynthesis CL(i-12:0/i-24:0/a-17:0/i-20:0) (SMP54683); Cardiolipin Biosynthesis CL(i-12:0/i-24:0/a-17:0/i-21:0) (SMP54684); Cardiolipin Biosynthesis CL(i-12:0/i-24:0/a-17:0/i-22:0) (SMP54685); Cardiolipin Biosynthesis CL(i-12:0/i-24:0/a-17:0/i-24:0) (SMP54686); Cardiolipin Biosynthesis CL(i-12:0/i-24:0/a-21:0/18:2(9Z,11Z)) (SMP54687); Cardiolipin Biosynthesis CL(i-12:0/i-24:0/a-21:0/a-13:0) (SMP54688)

Protein: Phosphatidate cytidylyltransferase 2 (gene CDS2, UniProt O95674, HMDBP00746, locus 20p13); also called CDP-DAG synthase 2, CDP-DG synthase 2, CDP-diacylglycerol synthase 2, CDP-diglyceride pyrophosphorylase 2, CDP-diglyceride synthase 2, CDS 2, CTP:phosphatidate cytidylyltransferase 2 (part 63 of 91)